Cell wall biosynthesis in Mycobacterium abscessus 4S 0726 RB
Subsystem of AGORA2 Mycobacterium abscessus 4S 0726 RB, a genome-scale metabolic model of Mycobacterium abscessus 4S 0726 RB, version 2.01. It holds 56 reactions and 22 genes.
Reactions are grouped by the subsystem they have in other AGORA2 strains.

- N-Acetyl-beta-D-mannosaminyl-1,4-N-acetyl-D- glucosaminyldiphosphoundecaprenol + 45 CDPglycerol <=> 45 CMP + 45 H+ + Prenol-45n teichoic acid in the cytoplasm. CDP-glycerol polyglycerophosphate glycerophosphotransferase, no gene assigned.
- 45 D-alanine + 45 ATP + Prenol-45n teichoic acid => 45 AMP + 45 H2O + 45 Diphosphate + Prenol-45n teichoic acid-alanine substituted in the cytoplasm. D-alanine-polyphosphoribitol ligase, no gene assigned.
- Peptidoglycan polymer (n-1 subunits) + Prenol-45n teichoic acid-alanine substituted <=> glycerol teichoic acid (n=45), linked, D-ala substituted + Undecaprenyl phosphate in the cytoplasm. Teichoic acid D-alanine substituted export, no gene assigned.
- UDP-N-acetyl-alpha-D-glucosamine(2-) + Undecaprenyl phosphate => UMP + Undecaprenyl diphospho N-acetyl-glucosamine in the cytoplasm. UDP-N-acetylglucosamine:undecaprenylphosphate N-acetylglucosamine -1-phosphate transferase (EC 2.7.8.33), encoded by HK00_RS18935.
- H2O + 30 UDP-N-acetyl-D-galactosamine(2-) + 30 UDPglucose <=> minor teichoic acid (acetylgalactosamine glucose phosphate, n=30) + 30 UDP + 30 UMP in the cytoplasm. Minor teichoic acid synthesis (n=30), no gene assigned.
- UDP-N-acetylmuramoyl-L-alanyl-gamma-D-glutamyl-L-lysyl-D-alanyl-D-alanine + Undecaprenyl phosphate => Undecaprenyl-diphospho-N-acetylmuramoyl-L-alanyl-gamma-D-glutamyl-L-lysyl-D-alanyl-D-alanine + UMP in the cytoplasm. phospho-N-acetylmuramoyl-pentapeptide-transferase (gamma-glutamate) (EC 2.7.8.13), encoded by HK00_RS16670.
- Undecaprenyl-diphospho-N-acetylmuramoyl-L-alanyl-gamma-D-glutamyl-L-lysyl-D-alanyl-D-alanine + UDP-N-acetyl-alpha-D-glucosamine(2-) => H+ + Undecaprenyl-diphospho-N-acetylmuramoyl-(N-acetylglucosamine)-L-alanyl-gamma-D-glutamyl-L-lysyl-D-alanyl-D-alanine + UDP in the cytoplasm. UDP-N-acetylglucosamine-N-acetylmuramyl-(pentapeptide)pyrophosphoryl-undecaprenol N-acetylglucosamine transferase (EC 2.4.1.227), encoded by HK00_RS16655.
- ATP + Ammonium + Undecaprenyl-diphospho-N-acetylmuramoyl-(N-acetylglucosamine)-L-alanyl-gamma-D-glutamyl-L-lysyl-D-alanyl-D-alanine => ADP + H+ + phosphate + Undecaprenyl-diphospho-N-acetylmuramoyl-(N-acetylglucosamine)-L-alanyl-D-isoglutaminyl-L-lysyl-D-alanyl-D-alanine in the cytoplasm. glutamine synthetase (uaaGgla) (EC 6.3.1.2), encoded by HK00_RS17085 or HK00_RS17020.
- Undecaprenyl phosphate + UDP-N-acetylmuramoyl-L-alanyl-D-glutamyl-meso-2,6-diaminopimeloyl-D-alanyl-D-alanine => Undecaprenyl-diphospho-N-acetylmuramoyl-L-alanyl-D-glutamyl-meso-2,6-diaminopimeloyl-D-alanyl-D-alanine + UMP in the cytoplasm. phospho-N-acetylmuramoyl-pentapeptide-transferase (meso-2,6-diaminopimelate) (EC 2.7.8.13), encoded by HK00_RS16670.
- UDP-N-acetyl-alpha-D-glucosamine(2-) + Undecaprenyl-diphospho-N-acetylmuramoyl-L-alanyl-D-glutamyl-meso-2,6-diaminopimeloyl-D-alanyl-D-alanine => H+ + Undecaprenyl-diphospho-N-acetylmuramoyl-(N-acetylglucosamine)-L-ala-D-glu-meso-2,6-diaminopimeloyl-D-ala-D-ala + UDP in the cytoplasm. UDP-N-acetylglucosamine-N-acetylmuramyl-(pentapeptide)pyrophosphoryl-undecaprenol N-acetylglucosamine transferase (EC 2.4.1.227), encoded by HK00_RS16655.
- ATP + Ammonium + Undecaprenyl-diphospho-N-acetylmuramoyl-(N-acetylglucosamine)-L-ala-D-glu-meso-2,6-diaminopimeloyl-D-ala-D-ala => ADP + H+ + phosphate + Undecaprenyl-diphospho-N-acetylmuramoyl-(N-acetylglucosamine)-L-alanyl-D-glutaminyl-meso-2,6-diaminopimeloyl-D-alanyl-D-alanine in the cytoplasm. glutamine synthetase (uaagmda) (EC 6.3.1.2), encoded by HK00_RS17020 or HK00_RS17085.
- Peptidoglycan polymer (n-1 subunits) + H+ + Undecaprenyl-diphospho-N-acetylmuramoyl-(N-acetylglucosamine)-L-ala-D-glu-meso-2,6-diaminopimeloyl-D-ala-D-ala => Peptidoglycan polymer (n subunits) + CO2 + Undecaprenyl diphosphate in the cytoplasm. Peptidoglycan subunit synthesis, encoded by HK00_RS00595 or HK00_RS02880.
- H2O + Undecaprenyl diphosphate => H+ + phosphate + Undecaprenyl phosphate in the cytoplasm. undecaprenyl-diphosphatase (EC 3.6.1.27), encoded by HK00_RS14785 or HK00_RS16455.
- Peptidoglycan polymer (n-1 subunits) + Prenol-45n teichoic acid-glucose substituted <=> glycerol teichoic acid (n=45), linked, glucose substituted + Undecaprenyl phosphate in the cytoplasm. Teichoic acid glucose substituted export, no gene assigned.
- Peptidoglycan polymer (n-1 subunits) + Prenol-45n teichoic acid <=> glycerol teichoic acid (n=45), linked, unsubstituted + Undecaprenyl phosphate in the cytoplasm. Teichoic acid unsubstituted export, no gene assigned.
- Prenol-45n teichoic acid + 45 UDPglucose <=> 45 H+ + Prenol-45n teichoic acid-glucose substituted + 45 UDP in the cytoplasm. Polyglycerol-phosphate alpha-glucosyltransferase, encoded by HK00_RS16805.
- Ethanolamine => Acetaldehyde + Ammonium in the cytoplasm. Ethanolamine ammonia-lyase (EC 4.3.1.7), encoded by HK00_RS07860 or HK00_RS13205 or HK00_RS07865 or HK00_RS13210.
- Acetyl-CoA + D-Glucosamine 1-phosphate => N-Acetyl-D-glucosamine 1-phosphate + CoA + H+ in the cytoplasm. glucosamine-1-phosphate N-acetyltransferase (EC 2.3.1.157), encoded by 1001727.3.547_5_4.peg.
- ATP + Ammonium + Undecaprenyl-diphospho-N-acetylmuramoyl-(N-acetylglucosamine)-L-alanyl-D-glutamyl-L-lysyl-D-alanyl-D-alanine => ADP + H+ + phosphate + Undecaprenyl-diphospho-N-acetylmuramoyl-(N-acetylglucosamine)-L-alanyl-D-glutaminyl-L-lysyl-D-alanyl-D-alanine in the cytoplasm. glutamine synthetase (uaaAgld) (EC 6.3.1.2), encoded by HK00_RS17085 or HK00_RS17020.
- 1,2-Diisoheptadecanoyl-sn-glycerol + UDPglucose <=> H+ + Monoglucosyl-1,2 diisoheptadecanoylglycerol + UDP in the cytoplasm. isoheptadecanoyl-UDP-glucosyltransferase (monoglucosyl), no gene assigned.
- Monoglucosyl-1,2 diisoheptadecanoylglycerol + UDPglucose <=> Diglucosyl-1,2 diisoheptadecanoylglycerol + H+ + UDP in the cytoplasm. isoheptadecanoyl-UDP-glucosyltransferase (diglucosyl), no gene assigned.
- 24 CDPglycerol + Diglucosyl-1,2 diisoheptadecanoylglycerol <=> 24 CMP + 24 H+ + Isoheptadecanoyllipoteichoic acid (n=24), linked, unsubstituted in the cytoplasm. isoheptadecanoyl-lipoteichoic acid synthesis (n=24), linked, unsubstituted (EC 2.7.8.12), no gene assigned.
- Isoheptadecanoyllipoteichoic acid (n=24), linked, unsubstituted + 24 UDPglucose <=> 24 H+ + Isoheptadecanoyllipoteichoic acid (n=24), linked, glucose substituted + 24 UDP in the cytoplasm. Isoheptadecanoyl-lipoteichoic acid synthesis n=24 linked glucose substituted, encoded by HK00_RS16805.
- 24 D-alanine + 24 ATP + Isoheptadecanoyllipoteichoic acid (n=24), linked, unsubstituted => 24 AMP + 24 H2O + Isoheptadecanoyllipoteichoic acid (n=24), linked, D-alanine substituted + 24 Diphosphate in the cytoplasm. Isoheptadecanoyl-lipoteichoic acid synthesis n=24 unlinked D-alanine substituted, no gene assigned.
- Isoheptadecanoyllipoteichoic acid (n=24), linked, unsubstituted + 24 UDP-N-acetyl-alpha-D-glucosamine(2-) <=> 24 H+ + Isoheptadecanoyllipoteichoic acid (n=24), linked, N-acetyl-D-glucosamine + 24 UDP in the cytoplasm. isoheptadecanoyl-lipoteichoic acid synthesis (n=24), linked, N-acetylglucosamine substituted (EC 2.7.8.-), encoded by HK00_RS18935.
- D-Glucosamine 1-phosphate <=> D-Glucosamine 6-phosphate in the cytoplasm. phosphoglucosamine mutase (EC 5.4.2.10), encoded by 1001727.3.3068_3.peg.
- 1,2-Diacyl-sn-glycerol (dioctadecanoyl, n-C18:0) + UDPglucose => H+ + Monoglucosyl-1,2 distearoylglycerol + UDP in the cytoplasm. Stearoyl-UDP-glucosyltransferase monoglucosyl, no gene assigned.
- Monoglucosyl-1,2 distearoylglycerol + UDPglucose => Diglucosyl-1,2 distearoylglycerol + H+ + UDP in the cytoplasm. Stearoyl-UDP-glucosyltransferase diglucosyl, no gene assigned.
- 24 CDPglycerol + Diglucosyl-1,2 distearoylglycerol <=> 24 CMP + 24 H+ + Stearoyllipoteichoic acid (n=24), linked, unsubstituted in the cytoplasm. stearoyl-lipoteichoic acid synthesis (n=24), linked, unsubstituted (EC 2.7.8.12), no gene assigned.
- Stearoyllipoteichoic acid (n=24), linked, unsubstituted + 24 UDPglucose <=> 24 H+ + Stearoyllipoteichoic acid (n=24), linked, glucose substituted + 24 UDP in the cytoplasm. Stearoyl-lipoteichoic acsd synthesis n=24 linked glucose substituted, encoded by HK00_RS16805.
- 24 D-alanine + 24 ATP + Stearoyllipoteichoic acid (n=24), linked, unsubstituted => 24 AMP + 24 H2O + 24 Diphosphate + Stearoyllipoteichoic acid (n=24), linked, D-alanine substituted in the cytoplasm. Stearoyl-lipoteichoic acid synthesis n=24 unlinked D-alanine substituted, no gene assigned.
- Stearoyllipoteichoic acid (n=24), linked, unsubstituted + 24 UDP-N-acetyl-alpha-D-glucosamine(2-) <=> 24 H+ + Stearoyllipoteichoic acid (n=24), linked, N-acetyl-D-glucosamine + 24 UDP in the cytoplasm. stearoyl-lipoteichoic acid synthesis (n=24), linked, N-acetylglucosamine substituted (EC 2.7.8.-), encoded by HK00_RS18935.
- dTDP-4-dehydro-6-deoxy-alpha-D-glucose(2-) => dTDP-4-dehydro-6-deoxy-L-mannose(2-) in the cytoplasm. DTDP-4-Dehydrorhamnose 3, 5-Epimerase (EC 5.1.3.13), encoded by HK00_RS08090.
- 24 CDPglycerol + Diglucosyl-1,2 dianteisoheptadecanoylglycerol <=> Anteisoheptadecanoyllipoteichoic acid (n=24), linked, unsubstituted + 24 CMP + 24 H+ in the cytoplasm. anteisoheptadecanoyl-lipoteichoic acid synthesis (n=24), linked, unsubstituted (EC 2.7.8.12), no gene assigned.
- Anteisoheptadecanoyllipoteichoic acid (n=24), linked, unsubstituted + 24 UDPglucose <=> Anteisoheptadecanoyllipoteichoic acid (n=24), linked, glucose substituted + 24 H+ + 24 UDP in the cytoplasm. Anteisoheptadecanoyl-lipoteichoic acid synthesis n=24 linked glucose substituted, encoded by HK00_RS16805.
- Anteisoheptadecanoyllipoteichoic acid (n=24), linked, unsubstituted + 24 D-alanine + 24 ATP => Anteisoheptadecanoyllipoteichoic acid (n=24), linked, D-alanine substituted + 24 AMP + 24 H2O + 24 Diphosphate in the cytoplasm. Anteisoheptadecanoyl-lipoteichoic acid synthesis n=24 unlinked D-alanine substituted, no gene assigned.
- Anteisoheptadecanoyllipoteichoic acid (n=24), linked, unsubstituted + 24 UDP-N-acetyl-alpha-D-glucosamine(2-) <=> Anteisoheptadecanoyllipoteichoic acid (n=24), linked, N-acetyl-D-glucosamine + 24 H+ + 24 UDP in the cytoplasm. anteisoheptadecanoyl-lipoteichoic acid synthesis (n=24), linked, N-acetylglucosamine substituted (EC 2.7.8.-), encoded by HK00_RS18935.
- Myristoyllipoteichoic acid (n=24), linked, unsubstituted + 24 UDPglucose <=> 24 H+ + Myristoyllipoteichoic acid (n=24), linked, glucose substituted + 24 UDP in the cytoplasm. Myristoyl-lipoteichoic acid synthesis n=24 linked glucose substituted, encoded by HK00_RS16805.
- Palmitoyllipoteichoic acid (n=24), linked, unsubstituted + 24 UDPglucose <=> 24 H+ + Palmitoyllipoteichoic acid (n=24), linked, glucose substituted + 24 UDP in the cytoplasm. Palmitoyl-lipoteichoic acid synthesis n=24 linked glucose substituted, encoded by HK00_RS16805.
- Anteisopentadecanoyllipoteichoic acid (n=24), linked, unsubstituted + 24 UDPglucose <=> Anteisopentadecanoyllipoteichoic acid (n=24), linked, glucose substituted + 24 H+ + 24 UDP in the cytoplasm. Anteisopentadecanoyl-lipoteichoic acid synthesis n=24 linked glucose substituted, encoded by HK00_RS16805.
- Isotetradecanoyllipoteichoic acid (n=24), linked, unsubstituted + 24 UDPglucose <=> 24 H+ + Isotetradecanoyllipoteichoic acid (n=24), linked, glucose substituted + 24 UDP in the cytoplasm. Isotetradecanoyl-lipoteichoic acid synthesis n=24 linked glucose substituted, encoded by HK00_RS16805.
- Isopentadecanoyllipoteichoic acid (n=24), linked, unsubstituted + 24 UDPglucose <=> 24 H+ + Isopentadecanoyllipoteichoic acid (n=24), linked, glucose substituted + 24 UDP in the cytoplasm. Isopentadecanoyl-lipoteichoic acid synthesis n=24 linked glucose substituted, encoded by HK00_RS16805.
- Isohexadecanoyllipoteichoic acid (n=24), linked, unsubstituted + 24 UDPglucose <=> 24 H+ + Isohexadecanoyllipoteichoic acid (n=24), linked, glucose substituted + 24 UDP in the cytoplasm. Isohexadecanoyl-lipoteichoic acid synthesis n=24 linked glucose substituted, encoded by HK00_RS16805.
- Myristoyllipoteichoic acid (n=24), linked, unsubstituted + 24 UDP-N-acetyl-alpha-D-glucosamine(2-) <=> 24 H+ + Myristoyllipoteichoic acid (n=24), linked, N-acetyl-D-glucosamine + 24 UDP in the cytoplasm. myristoyl-lipoteichoic acid synthesis (n=24), linked, N-acetylglucosamine substituted (EC 2.7.8.-), encoded by HK00_RS18935.
- Palmitoyllipoteichoic acid (n=24), linked, unsubstituted + 24 UDP-N-acetyl-alpha-D-glucosamine(2-) <=> 24 H+ + Palmitoyllipoteichoic acid (n=24), linked, N-acetyl-D-glucosamine + 24 UDP in the cytoplasm. palmitoyl-lipoteichoic acid synthesis (n=24), linked, N-acetylglucosamine substituted (EC 2.7.8.-), encoded by HK00_RS18935.
- Anteisopentadecanoyllipoteichoic acid (n=24), linked, unsubstituted + 24 UDP-N-acetyl-alpha-D-glucosamine(2-) <=> Anteisopentadecanoyllipoteichoic acid (n=24), linked, N-acetyl-D-glucosamine + 24 H+ + 24 UDP in the cytoplasm. anteisopentadecanoyl-lipoteichoic acid synthesis (n=24), linked, N-acetylglucosamine substituted (EC 2.7.8.-), encoded by HK00_RS18935.
- Isotetradecanoyllipoteichoic acid (n=24), linked, unsubstituted + 24 UDP-N-acetyl-alpha-D-glucosamine(2-) <=> 24 H+ + Isotetradecanoyllipoteichoic acid (n=24), linked, N-acetyl-D-glucosamine + 24 UDP in the cytoplasm. isotetradecanoyl-lipoteichoic acid synthesis (n=24), linked, N-acetylglucosamine substituted (EC 2.7.8.-), encoded by HK00_RS18935.
- Isopentadecanoyllipoteichoic acid (n=24), linked, unsubstituted + 24 UDP-N-acetyl-alpha-D-glucosamine(2-) <=> 24 H+ + Isopentadecanoyllipoteichoic acid (n=24), linked, N-acetyl-D-glucosamine + 24 UDP in the cytoplasm. isopentadecanoyl-lipoteichoic acid synthesis (n=24), linked, N-acetylglucosamine substituted (EC 2.7.8.-), encoded by HK00_RS18935.
- Isohexadecanoyllipoteichoic acid (n=24), linked, unsubstituted + 24 UDP-N-acetyl-alpha-D-glucosamine(2-) <=> 24 H+ + Isohexadecanoyllipoteichoic acid (n=24), linked, N-acetyl-D-glucosamine + 24 UDP in the cytoplasm. isohexadecanoyl-lipoteichoic acid synthesis (n=24), linked, N-acetylglucosamine substituted (EC 2.7.8.-), encoded by HK00_RS18935.
- H+ + NADPH + UDP-N-acetyl-3-O-(1-carboxyvinyl)-D-glucosamine => NADP+ + UDP-N-acetylmuramate in the cytoplasm. UDP-N-acetylenolpyruvoylglucosamine reductase (EC 1.1.1.158), encoded by HK00_RS24310.
- L-alanine + ATP + UDP-N-acetylmuramate => ADP + H+ + phosphate + UDP-N-acetylmuramoyl-L-alanine in the cytoplasm. UDP-N-acetylmuramoyl-L-alanine synthetase (EC 6.3.2.8), encoded by HK00_RS16650.
- ATP + D-Glutamate + UDP-N-acetylmuramoyl-L-alanine => ADP + H+ + phosphate + UDP-N-acetylmuramoyl-L-alanyl-D-glutamate in the cytoplasm. UDP-N-acetylmuramoyl-L-alanyl-D-glutamate synthetase (EC 6.3.2.9), encoded by HK00_RS16665.
- meso-2,6-Diaminoheptanedioate + ATP + UDP-N-acetylmuramoyl-L-alanyl-D-glutamate => ADP + H+ + phosphate + UDP-N-acetylmuramoyl-L-alanyl-D-gamma-glutamyl-meso-2,6-diaminopimelate in the cytoplasm. UDP-N-acetylmuramoyl-L-alanyl-D-glutamyl-meso-2,6-diaminopimelate synthetase (EC 6.3.2.13), encoded by HK00_RS16680.
- D-Alanyl-D-alanine + ATP + UDP-N-acetylmuramoyl-L-alanyl-D-gamma-glutamyl-meso-2,6-diaminopimelate => ADP + H+ + phosphate + UDP-N-acetylmuramoyl-L-alanyl-D-glutamyl-meso-2,6-diaminopimeloyl-D-alanyl-D-alanine in the cytoplasm. UDP-N-acetylmuramoyl-L-alanyl-D-glutamyl-meso-2,6-diaminopimeloyl-D-alanyl-D-alanine synthetase (EC 6.3.2.15), no gene assigned.
- Farnesyl diphosphate + 8 Isopentenyl diphosphate => 8 Diphosphate + Undecaprenyl diphosphate in the cytoplasm. Undecaprenyl diphosphate synthase (EC 2.5.1.31), no gene assigned.
- 2-Octaprenyl-6-methoxy-1,4-benzoquinone + S-Adenosyl-L-methionine => 2-Octaprenyl-3-methyl-6-methoxy-1,4-benzoquinone + S-Adenosyl-L-homocysteine + H+ in the cytoplasm. URFGTT (EC 2.1.1.-), encoded by 1001727.3.3250_13.peg.